SRR9205809.asm1 (Gibbons-Lab/2021_microbiome_course_data): Threonine and Lysine Metabolism
Organism: an organism or community that the file does not name
16 reactions and 21 genes.
The model file names no subsystems; reactions are grouped by the subsystem or pathway that their identifiers have in BiGG, VMH, KEGG or MetaCyc, so a group may be only a fragment of its pathway.

- L-Aspartate + ATP ⇌ 4-Phospho-L-aspartate + ADP in the cytosol. Aspartate kinase (EC 2.7.2.4), encoded by k141_30_98 or k141_48_204. Rhea 23776, 23777; KEGG R00480; MetaNetX MNXR96085.
- L-Aspartate 4-semialdehyde + Nicotinamide adenine dinucleotide phosphate + Phosphate ⇌ 4-Phospho-L-aspartate + H+ + Nicotinamide adenine dinucleotide phosphate - reduced in the cytosol. Aspartate-semialdehyde dehydrogenase (EC 1.2.1.11), encoded by k141_48_193. Rhea 24284, 24285; KEGG R02291; MetaNetX MNXR96039.
- L-Allo-threonine + Nicotinamide adenine dinucleotide phosphate ⇌ L-2-Amino-3-oxobutanoate + H+ + Nicotinamide adenine dinucleotide phosphate - reduced in the cytosol. L-allo-threonine dehydrogenase (EC 1.1.1.381), encoded by k141_65_264. Rhea 30055, 30056; KEGG R10851; MetaNetX MNXR96121.
- L-Homoserine + Nicotinamide adenine dinucleotide phosphate ⇌ L-Aspartate 4-semialdehyde + H+ + Nicotinamide adenine dinucleotide phosphate - reduced in the cytosol. Homoserine dehydrogenase (NADPH) (EC 1.1.1.3), encoded by k141_30_98 or k141_48_204. Rhea 15761, 15762; KEGG R01775; MetaNetX MNXR100734.
- L-Aspartate 4-semialdehyde + Pyruvate → 2,3-Dihydrodipicolinate + 2 H2O + H+ in the cytosol. Dihydrodipicolinate synthase, encoded by k141_27_161. Rhea 14845, 14846; MetaNetX MNXR125801.
- 2,3-Dihydrodipicolinate + H+ + Nicotinamide adenine dinucleotide phosphate - reduced → Nicotinamide adenine dinucleotide phosphate + 2,3,4,5-Tetrahydrodipicolinate in the cytosol. Dihydrodipicolinate reductase (NADPH) (EC 1.3.1.26), encoded by k141_30_49. MetaNetX MNXR134418.
- H2O + Succinyl-CoA + 2,3,4,5-Tetrahydrodipicolinate → Coenzyme A + N-Succinyl-2-L-amino-6-oxoheptanedioate in the cytosol. Tetrahydrodipicolinate succinylase (EC 2.3.1.117), encoded by k141_48_206 or k141_52_18. Rhea 17325, 17326; KEGG R04365; MetaNetX MNXR104806.
- 2-Oxoglutarate + N-Succinyl-LL-2,6-diaminoheptanedioate ⇌ L-Glutamate + N-Succinyl-2-L-amino-6-oxoheptanedioate in the cytosol. Succinyldiaminopimelate transaminase (EC 2.6.1.17), encoded by k141_27_30 or k141_30_66 or k141_48_473 or k141_52_40 or k141_65_182. Rhea 11960, 11961; KEGG R04475; MetaNetX MNXR104301.
- ATP + L-Homoserine → ADP + H+ + O-Phospho-L-homoserine in the cytosol. Homoserine kinase (EC 2.7.1.39), encoded by k141_24_30. Rhea 13985, 13986; KEGG R01771; MetaNetX MNXR100737.
- H2O + O-Phospho-L-homoserine → Phosphate + L-Threonine in the cytosol. Threonine synthase (EC 4.2.3.1), encoded by k141_24_29 or k141_52_11. Rhea 10840, 10841; KEGG R01466; MetaNetX MNXR104846.
- L-Threonine → Acetaldehyde + Glycine in the cytosol. Threonine aldolase (EC 4.1.2.48, 4.1.2.5), encoded by k141_52_58. Rhea 19625, 19626; KEGG R00751; MetaNetX MNXR104833.
- H2O + L-Threonine O-3-phosphate → Phosphate + L-Threonine in the periplasm. Phospho-L-threonine phosphatase (periplasmic) (EC 3.1.3), encoded by k141_5_4. Rhea 30579, 30580; MetaNetX MNXR103332.
- H2O + N-Succinyl-LL-2,6-diaminoheptanedioate → LL-2,6-Diaminoheptanedioate + Succinate in the cytosol. Succinyl-diaminopimelate desuccinylase (EC 3.5.1.18), encoded by k141_30_206. Rhea 22608, 22609; KEGG R02734; MetaNetX MNXR104300.
- LL-2,6-Diaminoheptanedioate ⇌ Meso-2,6-Diaminoheptanedioate in the cytosol. Diaminopimelate epimerase (EC 5.1.1.7), encoded by k141_18_8. Rhea 15393, 15394; KEGG R02735; MetaNetX MNXR97143.
- Meso-2,6-Diaminoheptanedioate + H+ → CO2 + L-Lysine in the cytosol. Diaminopimelate decarboxylase (EC 4.1.1.20), encoded by k141_30_156. Rhea 15101, 15102; KEGG R00451; MetaNetX MNXR97141.
- L-Allo-threonine → Acetaldehyde + Glycine in the cytosol. L-allo-Threonine Aldolase, encoded by k141_52_58.